Caprolactam degradation - Salmonella enterica subsp. enterica serovar 4,[5],12:i:- 08-1736
KEGG pathway seen00930
Organism: Salmonella enterica subsp. enterica serovar 4,[5],12:i:- 08-1736 (Prokaryotes > Bacteria > Enterobacteria > Salmonella)
Genes are placed on KEGG's reference pathway by orthology. The organism may not use every step.
Class: Metabolism > Xenobiotics biodegradation and metabolism

Reactions:
* 5-Carboxy-2-pentenoyl-CoA => (3S)-3-Hydroxyadipyl-CoA. 5-Carboxy-2-pentenoyl-CoA + H2O <=> (3S)-3-Hydroxyadipyl-CoA (R06942, EC 4.2.1.17). Catalysed by 3-hydroxyacyl-CoA dehydrogenase / enoyl-CoA hydratase / 3-hydroxybutyryl-CoA epimerase: fadJ (SE451236_18145); 3-hydroxyacyl-CoA dehydrogenase / enoyl-CoA hydratase / 3-hydroxybutyryl-CoA epimerase / enoyl-CoA isomerase: fadB (SE451236_00985).
* (3S)-3-Hydroxyadipyl-CoA => 3-Oxoadipyl-CoA. (3S)-3-Hydroxyadipyl-CoA + NAD+ <=> 3-Oxoadipyl-CoA + NADH + H+ (R06941, EC 1.1.1.35). Catalysed by 3-hydroxyacyl-CoA dehydrogenase / enoyl-CoA hydratase / 3-hydroxybutyryl-CoA epimerase: fadJ; 3-hydroxyacyl-CoA dehydrogenase / enoyl-CoA hydratase / 3-hydroxybutyryl-CoA epimerase / enoyl-CoA isomerase: fadB.
